One subsystem of EMBL GEMs Muricauda lutaonensis CC HSB 11, a genome-scale metabolic model of Muricauda lutaonensis CC HSB 11: 7 reactions and 7 genes.
The model file names no subsystems; reactions are grouped by the subsystem or pathway that their identifiers have in BiGG, VMH, KEGG or MetaCyc, so a group may be only a fragment of its pathway.

- Acetyl-CoA + Decanoyl CoA <-> 3-Oxododecanoyl-CoA + Coenzyme A in the cytosol. Acetyl CoA C acyltransferase  decanoyl CoA (EC 2.3.1.16), encoded by WP_045800651.1.
- Acetyl-CoA + Dodecanoyl CoA n C120CoA <-> 3-Oxotetradecanoyl-CoA + Coenzyme A in the cytosol. Acetyl CoA C acyltransferase  dodecanoyl CoA, encoded by WP_045800651.1.
- O2 + 2 2-Methylbutanoyl-CoA -> 2 H2O + 2 Trans-2-Methylbut-2-enoyl-CoA in the cytosol. Acyl CoA dehydrogenase  2 methylbutnoyl CoA (EC 1.3.99.2), encoded by WP_045800652.1 or WP_045803407.1.
- Nicotinamide adenine dinucleotide + Decanoyl CoA <-> Trans-Dec-2-enoyl-CoA + H+ + Nicotinamide adenine dinucleotide - reduced in the cytosol. Acyl CoA dehydrogenase  decanoyl CoA (EC 1.1.1, 1.3.99.3), encoded by WP_045801260.1.
- Nicotinamide adenine dinucleotide + Dodecanoyl CoA n C120CoA <-> H+ + Nicotinamide adenine dinucleotide - reduced + Trans Dodec 2 enoyl CoA in the cytosol. Acyl CoA dehydrogenase  dodecanoyl CoA, encoded by WP_045801260.1.
- Nicotinamide adenine dinucleotide + 3-Hydroxy-2-methylpropanoate -> H+ + Nicotinamide adenine dinucleotide - reduced + S Methylmalonate semialdehyde in the cytosol. 3 hydroxyacyl CoA dehydrogenase, encoded by WP_045800650.1.
- Acetyl-CoA + 17 H+ + 6 Malonyl-CoA + 12 Nicotinamide adenine dinucleotide phosphate - reduced -> 6 CO2 + 7 Coenzyme A + 5 H2O + 12 Nicotinamide adenine dinucleotide phosphate + Tetradecanoate (n-C14:0) in the cytosol. B-ketoacyl synthetase (n-C14:0) (EC 2.3.1.41), encoded by WP_045801232.1 and WP_045801597.1.

Subsystem: Lipids